One subsystem of Aliivibrio_sp_A13_bc59_testmultiplegenomes (TheMEMOLab/SalmonMicrobialGenomeAtlas_SMGA), a genome-scale metabolic model of an organism or community that the file does not name: 5 reactions and 1 gene.
The model file names no subsystems; reactions are grouped by the subsystem or pathway that their identifiers have in BiGG, VMH, KEGG or MetaCyc, so a group may be only a fragment of its pathway.

1. 1D myo Inositol 3 phosphate phosphohydrolase, EC 3.1.3.25
   H2O + 1D-myo-Inositol 3-phosphate => Phosphate + Myo-Inositol  (cytosol)
   Genes: Aliivibrio_sp._A13_bc59__testmultiplegenomes.RAST.CDS.170

2. dTTP alpha D glucose 1 phosphate thymidylyltransferase, EC 2.7.7.24
   D-Glucose 1-phosphate + DTTP => Diphosphate + DTDPglucose  (cytosol)
   Genes: unknown gene

3. dTDPglucose 4 6 hydro lyase, EC 4.2.1.46
   DTDPglucose => H2O + DTDP-4-dehydro-6-deoxy-D-glucose  (cytosol)
   Genes: unknown gene

4. dTDP 4 dehydro 6 deoxy D glucose 3 5 epimerase, EC 5.1.3.13
   DTDP-4-dehydro-6-deoxy-D-glucose => DTDP-4-dehydro-6-deoxy-L-mannose  (cytosol)
   Genes: unknown gene

5. dTDP 6 deoxy L mannose NADP plus 4 oxidoreductase, EC 1.1.1.133
   H+ + NADPH + DTDP-4-dehydro-6-deoxy-L-mannose => NADP+ + DTDP-L-rhamnose  (cytosol)
   Genes: unknown gene

Subsystem: Streptomycin biosynthesis